Ubiquinone and other terpenoid-quinone biosynthesis in Gardnerella pickettii 00703Bmash
Subsystem of 698958.3 (emmamglass/bacterialvaginosis_interactions), a genome-scale metabolic model of Gardnerella pickettii 00703Bmash. It holds 7 reactions and 4 genes.
The model file names no subsystems; reactions are grouped by the subsystem or pathway that their identifiers have in BiGG, VMH, KEGG or MetaCyc, so a group may be only a fragment of its pathway.
Identifiers like gvh:HMPREF9231_0222 are KEGG genes, often of other species, which seem to stand in for this genome's matching genes.

- L-Tyrosine + 2-Oxoglutarate <=> p-hydroxyphenylpyruvate + L-Glutamate in the cytosol. Tyrosine Transaminase (EC 2.6.1.1, 2.6.1.5, 2.6.1.57), encoded by gvh:HMPREF9231_0222 or gvg:HMPREF0421_20325.
- 2-Polyprenyl-6-methoxy-1,4-benzoquinone + S-Adenosyl-L-methionine <=> 2-Polyprenyl-3-methyl-6-methoxy-1,4-benzoquinone + S-Adenosyl-homocysteine + H+ in the cytosol. R08774 (EC 2.1.1.201), encoded by limn:HKT17_03515.
- 2dmmq7 + S-Adenosyl-L-methionine <=> mql7 + S-Adenosyl-homocysteine + H+ in the cytosol. S-Adenosyl-L-Methione:Demethylmenaquinone Methyltransferase (EC 2.1.1.163), encoded by limn:HKT17_03515.
- Demethylmenaquinol + S-Adenosyl-L-methionine <=> Menaquinol + S-Adenosyl-homocysteine + H+ in the cytosol. S-adenosyl-L-methione:demethylmenaquinol methyltransferase (EC 2.1.1.163), encoded by limn:HKT17_03515.
- 2-Octaprenyl-6-methoxy-1,4-benzoquinone + S-Adenosyl-L-methionine => 2-Octaprenyl-3-methyl-6-methoxy-1,4-benzoquinone + S-Adenosyl-homocysteine + H+ in the cytosol. rxn03397_c (EC 2.1.1.201), encoded by limn:HKT17_03515.
- 1-4-Dihydroxy-2-naphthoate + Phytyl diphosphate => Demethylphylloquinone + CO2 + PPi + 2 H+ in the cytosol. rxn04673 (EC 2.5.1.-), encoded by gvh:HMPREF9231_0993.
- Demethylphylloquinone + S-Adenosyl-L-methionine => Vitamin K1 + S-Adenosyl-homocysteine + H+ in the cytosol. rxn04674 (EC 2.1.1.163), encoded by limn:HKT17_03515.

Genes: gvh:HMPREF9231_0222, gvg:HMPREF0421_20325, limn:HKT17_03515, gvh:HMPREF9231_0993